iLca334_548 (Fxe/biomodels): genome-scale metabolic model of an organism or community that the file does not name
File iLca334_548.xml in the GitHub repository Fxe/biomodels.

The model has 1040 reactions, 958 metabolites and 548 genes. Metabolites by compartment: cytoplasm 826, extracellular 132.

Subsystems (reactions, genes):
- Exchange and demand reactions: 134, 0
- Reactions with no subsystem: 89, 47
- Glycerolipid and Glycerophospholipid Metabolism in Bacteria: 67, 7
- Fatty Acid Biosynthesis FASII: 63, 8
- mycolic acid synthesis | Fatty Acid Biosynthesis FASII: 43, 4
- pyrimidine conversions: 25, 7
- ABC transporter dipeptide (TC 3.A.1.5.2): 19, 18
- Recycling of Peptidoglycan Amino Acids | Protein degradation: 18, 2
- Phosphate metabolism | Glycerolipid and Glycerophospholipid Metabolism in Bacteria: 16, 1
- Maltose and Maltodextrin Utilization: 15, 9
- Purine conversions: 11, 7
- Teichoic and lipoteichoic acids biosynthesis: 11, 3
- Fatty acid degradation regulons | Unsaturated Fatty Acid Metabolism | Carbonate Biomineralization | n-Phenylalkanoic acid degradation | Biotin biosynthesis: 10, 1
- Beta-Glucoside Metabolism: 9, 19
- Purine conversions | pyrimidine conversions: 9, 1
- Teichoic and lipoteichoic acids biosynthesis | Methicillin resistance in Staphylococci | D-Alanyl Lipoteichoic Acid Biosynthesis: 9, 1
- Coenzyme A Biosynthesis: 8, 4
- Isobutyryl-CoA to Propionyl-CoA Module | Isoleucine degradation | Branched chain amino acid degradation regulons: 8, 1
- Ribonucleotide reduction: 8, 4
- Alkanesulfonate assimilation | Alkanesulfonates Utilization: 8, 2
- Fermentations: Lactate | Lactate utilization | Respiratory dehydrogenases 1 | Fermentations: Mixed acid: 7, 6
- Lysine Biosynthesis DAP Pathway: 7, 8
- De Novo Purine Biosynthesis: 7, 9
- Peptidoglycan Biosynthesis | Peptidoglycan Biosynthesis 2: 7, 5
- Xanthosine utilization (xap region): 7, 1
- Lactose and Galactose Uptake and Utilization: 6, 7
- Folate Biosynthesis | Folate Biosynthesis (Phoenix Copy): 6, 3
- Histidine Biosynthesis: 6, 7
- Choline and Betaine Uptake and Betaine Biosynthesis: 6, 9
- Dehydrogenase complexes | Leucine Degradation and HMG-CoA Metabolism | Isoleucine degradation | Branched chain amino acid degradation regulons | Valine degradation: 6, 2
- Methionine Biosynthesis: 5, 3
- Pyruvate metabolism I: anaplerotic reactions, PEP: 5, 5
- Auxin biosynthesis | Tryptophan synthesis: 5, 4
- Thiamin biosynthesis: 5, 5
- Pyridoxin (Vitamin B6) Biosynthesis: 4, 1
- Glycerate metabolism | Photorespiration (oxidative C2 cycle) | Glycolate, glyoxylate interconversions: 4, 1
- Glycerol and Glycerol-3-phosphate Uptake and Utilization | Respiratory dehydrogenases 1: 4, 1
- Glycerol and Glycerol-3-phosphate Uptake and Utilization: 4, 10
- Fructooligosaccharides(FOS) and Raffinose Utilization | Melibiose Utilization | Galactosylceramide and Sulfatide metabolism: 4, 2
- De Novo Pyrimidine Synthesis | YgfZ: 4, 3
- dTDP-rhamnose synthesis | Rhamnose containing glycans | linker unit-arabinogalactan synthesis: 4, 6
- Glutathione-regulated potassium-efflux system and associated functions | Purine conversions | pyrimidine conversions: 4, 1
- Proteorhodopsin | Polyprenyl Diphosphate Biosynthesis: 4, 4
- Staphylococcal pathogenicity islands SaPI | Methionine Biosynthesis | Methionine Degradation: 4, 7
- NAD and NADP cofactor biosynthesis global: 3, 1
- NAD and NADP cofactor biosynthesis global | NAD regulation: 3, 2
- Glycine and Serine Utilization | Pyruvate Alanine Serine Interconversions: 3, 3
- Glutamine, Glutamate, Aspartate and Asparagine Biosynthesis: 3, 3
- Beta-Glucoside Metabolism | Fructooligosaccharides(FOS) and Raffinose Utilization | Sugar utilization in Thermotogales | Sucrose Metabolism: 3, 1
- MLST | Purine conversions: 3, 2
- Succinate dehydrogenase: 3, 7
- Peptidoglycan Biosynthesis | UDP-N-acetylmuramate from Fructose-6-phosphate Biosynthesis | Peptidoglycan Biosynthesis 2: 3, 3
- Arginine Biosynthesis extended | Arginine Biosynthesis: 3, 4
- Aminotransferases:Aromatic Pathway and More, A work in progress | Histidine Biosynthesis | Homogentisate pathway of aromatic compound degradation: 3, 4
- Glycolysis and Gluconeogenesis, including Archaeal enzymes | Formaldehyde assimilation: Ribulose monophosphate pathway | Glycolysis and Gluconeogenesis | Sucrose Metabolism: 3, 1
- Trehalose Uptake and Utilization: 3, 5
- Deoxyribose and Deoxynucleoside Catabolism: 3, 4
- Hexitol degradation | Calvin-Benson cycle | Formaldehyde assimilation: Ribulose monophosphate pathway | Glycolysis and Gluconeogenesis: 3, 2
- Alanine biosynthesis | Leucine Biosynthesis | Isoleucine degradation | Aminotransferases:Aromatic Pathway and More, A work in progress | Pyruvate Alanine Serine Interconversions | Dehydrogenase complexes | Branched-Chain Amino Acid Biosynthesis | Leucine Degradation and HMG-CoA Metabolism | Methionine Salvage | Branched chain amino acid degradation regulons | Valine degradation: 3, 1
- Archaeal lipids | Mevalonate Branch of Isoprenoid Biosynthesis | Isoprenoid Biosynthesis: 3, 3
- Di-Inositol-Phosphate biosynthesis: 3, 1
- Folate Biosynthesis | Folate Biosynthesis (Phoenix Copy) | pyrimidine conversions: 3, 2
- Threonine and Homoserine Biosynthesis | Methionine Biosynthesis: 3, 2
- Fructose utilization: 3, 6
- Peptidoglycan Biosynthesis | Photorespiration (oxidative C2 cycle) | Glutamine synthetases | Peptidoglycan Biosynthesis 2 | Glutamine, Glutamate, Aspartate and Asparagine Biosynthesis | Ammonia assimilation: 3, 1
- Fructooligosaccharides(FOS) and Raffinose Utilization | Maltose and Maltodextrin Utilization: 3, 2
- D-ribose utilization: 3, 4
- ABC transporter branched-chain amino acid (TC 3.A.1.4.1): 3, 5
- Aromatic amino acid degradation: 3, 0
- YgfZ | TCA Cycle | Succinate dehydrogenase | Serine-glyoxylate cycle: 3, 1
- riboflavin to FAD | Riboflavin, FMN and FAD metabolism: 2, 1
- Inorganic Sulfur Assimilation: 2, 0
- Polyamine Metabolism | Adenosyl nucleosidases | Methionine Salvage | Menaquinone Biosynthesis via Futalosine: 2, 1
- Propanediol utilization | Fermentations: Lactate | Ethanolamine utilization | MLST | C jejuni colonization of chick caeca | Pyruvate metabolism II: acetyl-CoA, acetogenesis from pyruvate | Fermentations: Mixed acid | Threonine anaerobic catabolism gene cluster | Acetyl-CoA pathway of CO2 fixation: 2, 1
- N-linked Glycosylation in Bacteria | Lactose and Galactose Uptake and Utilization | Lacto-N-Biose I and Galacto-N-Biose Metabolic Pathway | Rhamnose containing glycans | linker unit-arabinogalactan synthesis: 2, 2
- Sugar utilization in Thermotoga | Glycolysis and Gluconeogenesis | Entner-Doudoroff Pathway | Sugar utilization in Thermotogales | Sucrose Metabolism: 2, 1
- Threonine and Homoserine Biosynthesis | Phenylalanine synthesis | Proline, 4-hydroxyproline uptake and utilization | Aminotransferases:Aromatic Pathway and More, A work in progress | Glutamine, Glutamate, Aspartate and Asparagine Biosynthesis: 2, 1
- Proline, 4-hydroxyproline uptake and utilization | Glyoxylate bypass: 2, 3
- Lysine Biosynthesis DAP Pathway | Threonine and Homoserine Biosynthesis: 2, 3
- Fermentations: Lactate | Acetone Butanol Ethanol Synthesis | Glycerolipid and Glycerophospholipid Metabolism in Bacteria | Fermentations: Mixed acid: 2, 1
- Glycolysis and Gluconeogenesis, including Archaeal enzymes | Hexitol degradation | N-Acetyl-Galactosamine and Galactosamine Utilization | Glycolysis and Gluconeogenesis | D-Tagatose and Galactitol Utilization: 2, 1
- Glycine and Serine Utilization | Methionine Biosynthesis | Cysteine Biosynthesis | Methionine Degradation: 2, 1
- Fermentations: Lactate | Pentose phosphate pathway | Sugar utilization in Thermotoga | Formaldehyde assimilation: Ribulose monophosphate pathway | Glycolysis and Gluconeogenesis | Entner-Doudoroff Pathway: 2, 1
- Trehalose Uptake and Utilization | Maltose and Maltodextrin Utilization: 2, 3
- Glycerolipid and Glycerophospholipid Metabolism in Bacteria | Glutaredoxins | Glycerol and Glycerol-3-phosphate Uptake and Utilization: 2, 1
- Folate Biosynthesis | Folate Biosynthesis (Phoenix Copy) | 5-FCL-like protein | One-carbon metabolism by tetrahydropterines | Serine-glyoxylate cycle: 2, 2
- Glycogen metabolism: 2, 3
- De Novo Pyrimidine Synthesis: 2, 2
- Deoxyribose and Deoxynucleoside Catabolism | D-ribose utilization: 2, 1
- YgfZ | De Novo Purine Biosynthesis: 2, 2
- De Novo Purine Biosynthesis | Purine conversions: 2, 1
- Isoleucine degradation | Acetyl-CoA fermentation to Butyrate | Valine degradation: 2, 2
- YgfZ | Methionine Biosynthesis | 5-FCL-like protein | Acetyl-CoA pathway of CO2 fixation | One-carbon metabolism by tetrahydropterines | Serine-glyoxylate cycle: 2, 1
- Proline Synthesis | A Hypothetical Protein Related to Proline Metabolism | Proline, 4-hydroxyproline uptake and utilization: 2, 1
- Threonine and Homoserine Biosynthesis: 2, 1
- Glycolysis and Gluconeogenesis, including Archaeal enzymes | D-gluconate and ketogluconates metabolism | Entner-Doudoroff Pathway: 2, 1
- Purine conversions | Menaquinone Biosynthesis via Futalosine: 2, 1
- Archaeal lipids: 2, 1
- Pterin biosynthesis: 2, 1
- Deoxyribose and Deoxynucleoside Catabolism | pyrimidine conversions: 2, 2
- Murein hydrolase regulation and cell death | tRNA modification Bacteria | pyrimidine conversions: 2, 1
- Deoxyribose and Deoxynucleoside Catabolism | Adenosyl nucleosidases | Purine conversions | pyrimidine conversions: 2, 1
- Fructooligosaccharides(FOS) and Raffinose Utilization | Sucrose utilization | Sucrose-specific PTS | Sucrose Metabolism: 2, 1
- Isoleucine degradation | Valine degradation: 2, 1
- YgfZ | Histidine Biosynthesis | Zinc regulated enzymes: 2, 2
- Coenzyme B12 biosynthesis: 2, 1
- Polyprenyl Diphosphate Biosynthesis | Isoprenoid Biosynthesis: 2, 1
- Transport of Manganese: 2, 7
- Alkanesulfonate assimilation: 2, 3
- Cobalt-zinc-cadmium resistance: 2, 1
- Terminal cytochrome C oxidases | Copper homeostasis | Terminal cytochrome C oxidases copy: 2, 3
- Campylobacter Iron Metabolism: 2, 3
- Peptide methionine sulfoxide reductase: 2, 2
- HPr catabolite repression system: 1, 1
- Dehydrogenase complexes | Methionine Degradation | Pyruvate metabolism II: acetyl-CoA, acetogenesis from pyruvate: 1, 3
- Purine Utilization | Chitin and N-acetylglucosamine utilization | (GlcNAc)2 Catabolic Operon | Sugar utilization in Thermotogales: 1, 1
- Oxidative stress: 1, 1
- cAMP signaling in bacteria: 1, 1
- Glutamine, Glutamate, Aspartate and Asparagine Biosynthesis | Ammonia assimilation: 1, 1
- Cyanate hydrolysis | Zinc regulated enzymes | CO2 uptake, carboxysome | Carboxysome | Bacterial cyanide production and tolerance mechanisms: 1, 1
- cAMP signaling in bacteria | Stringent Response, (p)ppGpp metabolism | Purine conversions: 1, 1
- Glycerate metabolism | Glycolysis and Gluconeogenesis, including Archaeal enzymes | Pyruvate metabolism I: anaplerotic reactions, PEP | Glycolysis and Gluconeogenesis | Fermentations: Mixed acid | Entner-Doudoroff Pathway: 1, 1
- Glycolysis and Gluconeogenesis, including Archaeal enzymes | Pyruvate metabolism I: anaplerotic reactions, PEP | Glycolysis and Gluconeogenesis: 1, 1
- Pyruvate metabolism II: acetyl-CoA, acetogenesis from pyruvate: 1, 2
- Formate hydrogenase | Fermentations: Mixed acid | Threonine anaerobic catabolism gene cluster: 1, 2
- Fermentations: Lactate | Cinnamic Acid Degradation | Pyruvate metabolism II: acetyl-CoA, acetogenesis from pyruvate | Biphenyl Degradation | Acetone Butanol Ethanol Synthesis | Central meta-cleavage pathway of aromatic compound degradation | Fermentations: Mixed acid | Tryptophan catabolism: 1, 1
- Proline Synthesis | Proline, 4-hydroxyproline uptake and utilization: 1, 1
- Proline Synthesis | Proline, 4-hydroxyproline uptake and utilization | Glutamate dehydrogenases | Glutamine, Glutamate, Aspartate and Asparagine Biosynthesis | Arginine and Ornithine Degradation: 1, 1
- Peptidoglycan Biosynthesis | Poly-gamma-glutamate biosynthesis | Peptidoglycan Biosynthesis 2 | Glutamine, Glutamate, Aspartate and Asparagine Biosynthesis: 1, 1
- Regulation of Oxidative Stress Response: 1, 1
- Streptococcal Hyaluronic Acid Capsule | Sucrose Metabolism: 1, 1
- Biogenesis of c-type cytochromes | Experimental tye | Heme and Siroheme Biosynthesis: 1, 1
- Fermentations: Lactate | Ethanolamine utilization | Fermentations: Mixed acid | Acetyl-CoA pathway of CO2 fixation | Threonine anaerobic catabolism gene cluster | Pyruvate metabolism II: acetyl-CoA, acetogenesis from pyruvate: 1, 2
- Pyruvate metabolism I: anaplerotic reactions, PEP | Serine-glyoxylate cycle: 1, 1
- Glyoxylate bypass: 1, 4
- Citrate Metabolism, Transport, and Regulation: 1, 3
- Pyruvate Alanine Serine Interconversions: 1, 1
- Alanine biosynthesis | Pyruvate Alanine Serine Interconversions: 1, 1
- Stringent Response, (p)ppGpp metabolism: 1, 2
- Histidine Degradation: 1, 1
- De Novo Pyrimidine Synthesis | Macromolecular synthesis operon: 1, 2
- Cyanophycin Metabolism | Glutamine, Glutamate, Aspartate and Asparagine Biosynthesis: 1, 1
- Thiamin biosynthesis | PnuC-like transporters: 1, 1
- Dehydrogenase complexes | Glycolysis and Gluconeogenesis, including Archaeal enzymes | Glycolysis and Gluconeogenesis | Entner-Doudoroff Pathway | Serine-glyoxylate cycle: 1, 1
- Polyamine Metabolism | Arginine and Ornithine Degradation: 1, 1
- Threonine degradation | Proline, 4-hydroxyproline uptake and utilization | Arginine and Ornithine Degradation: 1, 1
- Proline, 4-hydroxyproline uptake and utilization | Arginine and Ornithine Degradation: 1, 0
- Hexitol degradation | Mannitol Utilization: 1, 1
- Fermentations: Lactate | Pentose phosphate pathway: 1, 1
- Glycolysis and Gluconeogenesis, including Archaeal enzymes | Calvin-Benson cycle | Glycolysis and Gluconeogenesis: 1, 1
- Chitin and N-acetylglucosamine utilization | Formaldehyde assimilation: Ribulose monophosphate pathway | Sugar utilization in Thermotogales: 1, 1
- UDP-N-acetylmuramate from Fructose-6-phosphate Biosynthesis | Formaldehyde assimilation: Ribulose monophosphate pathway | Sialic Acid Metabolism: 1, 1
- MLST | Glycerolipid and Glycerophospholipid Metabolism in Bacteria | Dihydroxyacetone kinases | Glycerol and Glycerol-3-phosphate Uptake and Utilization: 1, 2
- Inorganic Sulfur Assimilation | Sulfate assimilation | Cysteine Biosynthesis: 1, 0
- Glutathione: Biosynthesis and gamma-glutamyl cycle | Glutathione: gamma-glutamyl cycle | Glutathione synthesis | Cyanophycin Metabolism | Glutathione: Non-redox reactions: 1, 1
- Cysteine Biosynthesis: 1, 1
- Glycine and Serine Utilization | Serine Biosynthesis | Glycine cleavage system | Serine-glyoxylate cycle | Glycine Biosynthesis | Folate Biosynthesis | Flavohaemoglobin | Photorespiration (oxidative C2 cycle) | Folate Biosynthesis (Phoenix Copy) | 5-FCL-like protein: 1, 1
- Sucrose Metabolism: 1, 1
- De Novo Pyrimidine Synthesis | pyrimidine conversions: 1, 1
- Branched-Chain Amino Acid Biosynthesis: 1, 1
- Dihydroxyacetone kinases: 1, 3
- Glycolysis and Gluconeogenesis, including Archaeal enzymes | Calvin-Benson cycle | MLST | Dihydroxyacetone kinases | Glycolysis and Gluconeogenesis: 1, 2
- Glycerol fermenation to 1,3-propanediol | Glycerol and Glycerol-3-phosphate Uptake and Utilization | Respiratory dehydrogenases 1: 1, 1
- Pentose phosphate pathway | YgfZ | De Novo Purine Biosynthesis: 1, 2
- NAD and NADP cofactor biosynthesis global | Nudix proteins (nucleoside triphosphate hydrolases): 1, 2
- Ribosome biogenesis bacterial | tRNA modification Bacteria | rRNA modification Bacteria: 1, 4
- Calvin-Benson cycle | Pentose phosphate pathway | D-ribose utilization | Dihydroxyacetone kinases: 1, 2
- Glycolysis and Gluconeogenesis, including Archaeal enzymes | Calvin-Benson cycle: 1, 1
- Lactose and Galactose Uptake and Utilization | Galactose-inducible PTS: 1, 2
- Biotin biosynthesis: 1, 1
- TCA Cycle: 1, 1
- Lactose and Galactose Uptake and Utilization | Galactosylceramide and Sulfatide metabolism: 1, 2
- polyprenyl synthesis | Isoprenoid Biosynthesis: Interconversions | Archaeal lipids | Isoprenoid Biosynthesis: 1, 1
- Histidine Biosynthesis | Purine conversions: 1, 1
- Chitin and N-acetylglucosamine utilization | Sugar utilization in Thermotogales: 1, 1
- One-carbon metabolism by tetrahydropterines | Serine-glyoxylate cycle: 1, 1
- Staphylococcal pathogenicity islands SaPI | Purine conversions: 1, 1
- cAMP signaling in bacteria | Redox-dependent regulation of nucleus processes | NAD and NADP cofactor biosynthesis global | NAD regulation: 1, 1
- HMG CoA Synthesis: 1, 1
- Sulfate assimilation | Methionine Biosynthesis: 1, 1
- Glycolate, glyoxylate interconversions: 1, 1
- Photorespiration (oxidative C2 cycle) | 2-phosphoglycolate salvage | Glycolate, glyoxylate interconversions: 1, 1
- Propanediol utilization: 1, 2
- Phenylalanine and Tyrosine Branches from Chorismate: 1, 0
- L-rhamnose utilization: 1, 1
- Glycolysis and Gluconeogenesis, including Archaeal enzymes | Calvin-Benson cycle | YgfZ | Glycolysis and Gluconeogenesis | Entner-Doudoroff Pathway: 1, 1
- Glycine and Serine Utilization | Serine Biosynthesis | Pyridoxin (Vitamin B6) Biosynthesis: 1, 1
- Glycolysis and Gluconeogenesis, including Archaeal enzymes | Threonine and Homoserine Biosynthesis | Entner-Doudoroff Pathway: 1, 2
- Pentose phosphate pathway | D-gluconate and ketogluconates metabolism | Sugar utilization in Thermotoga | Formaldehyde assimilation: Ribulose monophosphate pathway | Entner-Doudoroff Pathway: 1, 2
- Calvin-Benson cycle | 2-phosphoglycolate salvage | Pentose phosphate pathway: 1, 1
- D-Galacturonate Utilization | Sugar utilization in Thermotoga | Entner-Doudoroff Pathway: 1, 1
- Lactose and Galactose Uptake and Utilization | Maltose and Maltodextrin Utilization | Entner-Doudoroff Pathway: 1, 2
- Fermentations: Lactate | Pentose phosphate pathway | Pyruvate metabolism II: acetyl-CoA, acetogenesis from pyruvate: 1, 1
- Dehydrogenase complexes | TCA Cycle | Pyruvate metabolism II: acetyl-CoA, acetogenesis from pyruvate: 1, 2
- Chorismate Synthesis | Phenylalanine synthesis: 1, 0
- Redox-dependent regulation of nucleus processes | NAD and NADP cofactor biosynthesis global | NAD regulation: 1, 2
- Aminotransferases:Aromatic Pathway and More, A work in progress | Phenylalanine and Tyrosine Branches from Chorismate: 1, 2
- D-gluconate and ketogluconates metabolism | Sugar utilization in Thermotoga | Entner-Doudoroff Pathway: 1, 1
- Experimental tye | D-gluconate and ketogluconates metabolism: 1, 1
- Alginate metabolism | Mannose Metabolism | Perosamine Synthesis Vibrio: 1, 1
- Calvin-Benson cycle | Pyridoxin (Vitamin B6) Biosynthesis | Glutaredoxins | Redox-dependent regulation of nucleus processes | Glycolysis and Gluconeogenesis | Entner-Doudoroff Pathway: 1, 1
- Folate Biosynthesis | Folate Biosynthesis (Phoenix Copy) | Pentose phosphate pathway: 1, 2
- Leucine Degradation and HMG-CoA Metabolism | Archaeal lipids | Mevalonate Branch of Isoprenoid Biosynthesis | Ketoisovalerate oxidoreductase | Isoprenoid Biosynthesis: 1, 1
- De Novo Pyrimidine Synthesis | Allantoin degradation | YgfZ | Zinc regulated enzymes: 1, 1
- Pentose phosphate pathway | Sugar utilization in Thermotoga | Entner-Doudoroff Pathway: 1, 1
- Chitin and N-acetylglucosamine utilization | Sugar utilization in Thermotogales | Sialic Acid Metabolism: 1, 1
- UDP-N-acetylmuramate from Fructose-6-phosphate Biosynthesis | Sialic Acid Metabolism: 1, 2
- Archaeal lipids | Carotenoids | Polyprenyl Diphosphate Biosynthesis: 1, 4
- Leucine Degradation and HMG-CoA Metabolism | Archaeal lipids | Mevalonate Branch of Isoprenoid Biosynthesis | Isoprenoid Biosynthesis: 1, 1
- Folate Biosynthesis | Folate Biosynthesis (Phoenix Copy) | Nucleoside triphosphate pyrophosphohydrolase MazG: 1, 1
- Folate Biosynthesis | Folate Biosynthesis (Phoenix Copy) | Folate transporters | 5-FCL-like protein | One-carbon metabolism by tetrahydropterines | Serine-glyoxylate cycle: 1, 1
- Common Pathway For Synthesis of Aromatic Compounds (DAHP synthase to chorismate) | Chorismate Synthesis: 1, 2
- Coenzyme A Biosynthesis | Branched-Chain Amino Acid Biosynthesis: 1, 1
- Dehydrogenase complexes | Lipoic acid metabolism | Acetoin, butanediol metabolism: 1, 1
- Peptidoglycan Biosynthesis | Methicillin resistance in Staphylococci | Peptidoglycan Biosynthesis 2: 1, 0
- Alpha-acetolactate operon | Murein hydrolase regulation and cell death | Acetoin, butanediol metabolism: 1, 1
- Siderophore enterobactin biosynthesis and ferric enterbactin transport | NAD and NADP cofactor biosynthesis global | Chorismate: Intermediate for synthesis of PAPA antibiotics, PABA, anthranilate, 3-hydroxyanthranilate and more.: 1, 1
- Branched-Chain Amino Acid Biosynthesis | Acetoin, butanediol metabolism: 1, 1
- Folate Biosynthesis | Folate Biosynthesis (Phoenix Copy) | YgfZ: 1, 0
- Dehydrogenase complexes | Pyruvate metabolism II: acetyl-CoA, acetogenesis from pyruvate: 1, 2
- Proline Synthesis | YgfZ | Proline, 4-hydroxyproline uptake and utilization: 1, 1
- Protocatechuate branch of beta-ketoadipate pathway: 1, 2
- Tryptophan synthesis: 1, 1
- Butanol Biosynthesis | Acetone Butanol Ethanol Synthesis: 1, 1
- Acetoin, butanediol metabolism: 1, 1
- Central meta-cleavage pathway of aromatic compound degradation: 1, 1
- Menaquinone and Phylloquinone Biosynthesis | Muconate lactonizing enzyme family: 1, 1
- Quinolinic acid and its derivatives | YgfZ | Cobalt-zinc-cadmium resistance | NAD and NADP cofactor biosynthesis global | NAD regulation: 1, 0
- De Novo Purine Biosynthesis | Glutathione-regulated potassium-efflux system and associated functions: 1, 1
- Histidine Biosynthesis | Tryptophan synthesis: 1, 1
- Peptidoglycan Biosynthesis | UDP-N-acetylmuramate from Fructose-6-phosphate Biosynthesis | Sialic Acid Metabolism: 1, 1
- D-Sorbitol(D-Glucitol) and L-Sorbose Utilization | Hexitol degradation: 1, 1
- polyprenyl synthesis | Nonmevalonate Branch of Isoprenoid Biosynthesis | Teichoic and lipoteichoic acids biosynthesis | Isoprenoid Biosynthesis: 1, 1
- polyprenyl synthesis | Nonmevalonate Branch of Isoprenoid Biosynthesis | Isoprenoid Biosynthesis: 1, 1
- LOS core oligosaccharide biosynthesis | Capsular heptose biosynthesis: 1, 1
- Glutaredoxins: 1, 3
- L-ascorbate utilization (and related gene clusters) | L-Arabinose utilization: 1, 1
- Experimental tye | YgfZ | Heme and Siroheme Biosynthesis: 1, 1
- Threonine anaerobic catabolism gene cluster: 1, 1
- Cobalamin synthesis | Coenzyme B12 biosynthesis: 1, 1
- High affinity phosphate transporter and control of PHO regulon | P uptake (cyanobacteria) | Phosphate metabolism: 1, 6
- Transport of Zinc: 1, 5
- Arginine and Ornithine Degradation: 1, 0
- ABC transporter glutamine (TC 3.A.1.3.2): 1, 7
- ECF class transporters: 1, 1
- Purine Utilization | Hydantoin metabolism: 1, 1
- Purine Utilization: 1, 1
- Potassium homeostasis: 1, 1
- Sodium Hydrogen Antiporter: 1, 1
- Thioredoxin-disulfide reductase | Glycine reductase, sarcosine reductase and betaine reductase | pyrimidine conversions | Wyeosine-MimG Biosynthesis: 1, 2
- ZZ gjo need homes: 1, 0
- Threonine degradation | Threonine anaerobic catabolism gene cluster: 1, 0
- Glycine and Serine Utilization | Threonine anaerobic catabolism gene cluster | Pyruvate Alanine Serine Interconversions: 1, 1
- Transport of Iron | Campylobacter Iron Metabolism | Iron acquisition in Vibrio: 1, 1
- D-Tagatose and Galactitol Utilization: 1, 5
- D-gluconate and ketogluconates metabolism: 1, 1
- Osmoregulation | Glycerol fermenation to 1,3-propanediol | Dihydroxyacetone kinases | Glycerol and Glycerol-3-phosphate Uptake and Utilization: 1, 2
- Inositol catabolism: 1, 1
- Mannose Metabolism | Sialic Acid Metabolism: 1, 6
- Melibiose Utilization: 1, 1
- Mannitol Utilization: 1, 4
- Riboflavin, FMN and FAD metabolism | ECF class transporters: 1, 0
- HPr catabolite repression system | Galactose-inducible PTS | Fructose and Mannose Inducible PTS | Sucrose-specific PTS | Mannitol Utilization: 1, 3
- Amidase clustered with urea and nitrile hydratase functions | Urea decomposition: 1, 0
- Methionine Biosynthesis | Cysteine Biosynthesis: 1, 1
- Glycogen metabolism | Maltose and Maltodextrin Utilization: 1, 1
- Methionine Biosynthesis | Autoinducer 2 (AI-2) transport and processing (lsrACDBFGE operon): 1, 1
- Glycine and Serine Utilization | Glycine cleavage system | Photorespiration (oxidative C2 cycle): 1, 1
- Dehydrogenase complexes | Lipoic acid metabolism | Leucine Degradation and HMG-CoA Metabolism | Isoleucine degradation | Branched chain amino acid degradation regulons | Valine degradation: 1, 1
- Glycine and Serine Utilization | Glycine cleavage system | Photorespiration (oxidative C2 cycle) | YgfZ: 1, 1
- Fatty Acid Biosynthesis FASII | Na+ translocating decarboxylases and related biotin-dependent enzymes: 1, 2
- Glu-tRNA(Gln) transamidation | tRNA aminoacylation | Heme and Siroheme Biosynthesis: 1, 1
- Dehydrogenase complexes | Glycine cleavage system | Lipoic acid metabolism: 1, 2
- Murein hydrolase regulation and cell death: 1, 1
- Glycine reductase, sarcosine reductase and betaine reductase: 1, 2
- Alanine biosynthesis | YgfZ | tRNA modification Bacteria | mcm5s2U biosynthesis in tRNA | Flavohaemoglobin | mnm5U34 biosynthesis bacteria | Fe-S cluster assembly | tRNA modification yeast cytoplasmic | tRNA modification Archaea: 1, 3
- Teichuronic acid biosynthesis: 1, 1
- F0F1-type ATP synthase: 1, 8
- Formate hydrogenase: 1, 2
- D-Sorbitol(D-Glucitol) and L-Sorbose Utilization: 1, 5
- Streptococcus pyogenes Virulome | Teichoic and lipoteichoic acids biosynthesis | Methicillin resistance in Staphylococci | D-Alanyl Lipoteichoic Acid Biosynthesis: 1, 4
- Peptidoglycan Biosynthesis | Type IV pilus | Peptidoglycan Biosynthesis 2: 1, 3
- CO2 uptake, carboxysome: 1, 0
- Dehydrogenase complexes | Protein degradation: 1, 2